Oxysterol-binding protein-related protein 2 (gene OSBPL2, UniProt Q9H1P3, HMDBP10974, locus 20q13.3); also called ORP-2, OSBP-related protein 2 (part 8 of 11)

Organism: Homo sapiens

Associated metabolites
PA(22:2(13Z,16Z)/20:3(8Z,11Z,14Z)-2OH(5,6)); PA(22:2(13Z,16Z)/20:3(8Z,11Z,14Z)-O(5,6)); PA(22:2(13Z,16Z)/20:4(5E,8Z,12Z,14Z)-OH(11R)); PA(22:2(13Z,16Z)/20:4(5Z,7E,11Z,14Z)-OH(9)); PA(22:2(13Z,16Z)/20:4(5Z,8Z,10E,14Z)-OH(12S)); PA(22:2(13Z,16Z)/20:4(5Z,8Z,11Z,13E)+=O(15)); PA(22:2(13Z,16Z)/20:4(5Z,8Z,11Z,13E)-OH(15S)); PA(22:2(13Z,16Z)/20:4(5Z,8Z,11Z,14Z)); PA(22:2(13Z,16Z)/20:4(5Z,8Z,11Z,14Z)-OH(16R)); PA(22:2(13Z,16Z)/20:4(5Z,8Z,11Z,14Z)-OH(17)); PA(22:2(13Z,16Z)/20:4(5Z,8Z,11Z,14Z)-OH(18R)); PA(22:2(13Z,16Z)/20:4(5Z,8Z,11Z,14Z)-OH(19S)); PA(22:2(13Z,16Z)/20:4(5Z,8Z,11Z,14Z)-OH(20)); PA(22:2(13Z,16Z)/20:4(6E,8Z,11Z,13E)-2OH(5S,15S)); PA(22:2(13Z,16Z)/20:4(6E,8Z,11Z,14Z)+=O(5)); PA(22:2(13Z,16Z)/20:4(6E,8Z,11Z,14Z)-OH(5S)); PA(22:2(13Z,16Z)/20:4(6Z,8E,10E,14Z)-2OH(5S,12R)); PA(22:2(13Z,16Z)/20:4(7E,9E,11Z,13E)-3OH(5S,6R,15S)); PA(22:2(13Z,16Z)/20:4(8Z,11Z,14Z,17Z)); PA(22:2(13Z,16Z)/20:4(8Z,11Z,14Z,17Z)-2OH(5S,6R)); PA(22:2(13Z,16Z)/20:5(5Z,8Z,10E,14Z,17Z)-OH(12)); PA(22:2(13Z,16Z)/20:5(5Z,8Z,11Z,14Z,16E)-OH(18)); PA(22:2(13Z,16Z)/20:5(5Z,8Z,11Z,14Z,16E)-OH(18R)); PA(22:2(13Z,16Z)/20:5(5Z,8Z,11Z,14Z,17Z)); PA(22:2(13Z,16Z)/20:5(6E,8Z,11Z,14Z,17Z)-OH(5)); PA(22:2(13Z,16Z)/20:5(7Z,9Z,11E,13E,17Z)-3OH(5,6,15)); PA(22:2(13Z,16Z)/22:0); PA(22:2(13Z,16Z)/22:1(13Z)); PA(22:2(13Z,16Z)/22:2(13Z,16Z)); PA(22:2(13Z,16Z)/22:4(7Z,10Z,13Z,16Z)); PA(22:2(13Z,16Z)/22:5(4Z,7Z,10Z,13Z,16Z)); PA(22:2(13Z,16Z)/22:5(4Z,7Z,10Z,13Z,19Z)-O(16,17)); PA(22:2(13Z,16Z)/22:5(7Z,10Z,13Z,16Z,19Z)); PA(22:2(13Z,16Z)/22:6(4Z,7Z,10Z,12E,16Z,19Z)-OH(14)); PA(22:2(13Z,16Z)/22:6(4Z,7Z,10Z,13E,15E,19Z)-OH(17)); PA(22:2(13Z,16Z)/22:6(4Z,7Z,10Z,13Z,16Z,19Z)); PA(22:2(13Z,16Z)/22:6(4Z,7Z,11E,13Z,15E,19Z)-2OH(10S,17)); PA(22:2(13Z,16Z)/22:6(4Z,8Z,10Z,13Z,16Z,19Z)-OH(7)); PA(22:2(13Z,16Z)/22:6(5Z,7Z,10Z,13Z,16Z,19Z)-OH(4)); PA(22:2(13Z,16Z)/22:6(5Z,8E,10Z,13Z,15E,19Z)-2OH(7S, 17S)); PA(22:2(13Z,16Z)/24:0); PA(22:2(13Z,16Z)/24:1(15Z)); PA(22:2(13Z,16Z)/5-iso PGF2VI); PA(22:2(13Z,16Z)/6 keto-PGF1alpha); PA(22:2(13Z,16Z)/LTE4); PA(22:2(13Z,16Z)/PGD1); PA(22:2(13Z,16Z)/PGD2); PA(22:2(13Z,16Z)/PGE1); PA(22:2(13Z,16Z)/PGE2); PA(22:2(13Z,16Z)/PGF1alpha); PA(22:2(13Z,16Z)/PGF2alpha); PA(22:2(13Z,16Z)/PGJ2); PA(22:2(13Z,16Z)/TXB2); PA(22:4(7Z,10Z,13Z,16Z)/14:0); PA(22:4(7Z,10Z,13Z,16Z)/14:1(9Z)); PA(22:4(7Z,10Z,13Z,16Z)/15:0); PA(22:4(7Z,10Z,13Z,16Z)/16:0); PA(22:4(7Z,10Z,13Z,16Z)/16:1(9Z)); PA(22:4(7Z,10Z,13Z,16Z)/18:0); PA(22:4(7Z,10Z,13Z,16Z)/18:1(11Z)); PA(22:4(7Z,10Z,13Z,16Z)/18:1(12Z)-2OH(9,10)); PA(22:4(7Z,10Z,13Z,16Z)/18:1(12Z)-O(9S,10R)); PA(22:4(7Z,10Z,13Z,16Z)/18:1(9Z)); PA(22:4(7Z,10Z,13Z,16Z)/18:1(9Z)-O(12,13)); PA(22:4(7Z,10Z,13Z,16Z)/18:2(10E,12Z)+=O(9)); PA(22:4(7Z,10Z,13Z,16Z)/18:2(9Z,11E)+=O(13)); PA(22:4(7Z,10Z,13Z,16Z)/18:2(9Z,12Z)); PA(22:4(7Z,10Z,13Z,16Z)/18:3(10,12,15)-OH(9)); PA(22:4(7Z,10Z,13Z,16Z)/18:3(6Z,9Z,12Z)); PA(22:4(7Z,10Z,13Z,16Z)/18:3(9,11,15)-OH(13)); PA(22:4(7Z,10Z,13Z,16Z)/18:3(9Z,12Z,15Z)); PA(22:4(7Z,10Z,13Z,16Z)/18:4(6Z,9Z,12Z,15Z)); PA(22:4(7Z,10Z,13Z,16Z)/20:0); PA(22:4(7Z,10Z,13Z,16Z)/20:1(11Z)); PA(22:4(7Z,10Z,13Z,16Z)/20:2(11Z,14Z)); PA(22:4(7Z,10Z,13Z,16Z)/20:3(5Z,11Z,14Z)-O(8,9)); PA(22:4(7Z,10Z,13Z,16Z)/20:3(5Z,8Z,11Z)); PA(22:4(7Z,10Z,13Z,16Z)/20:3(5Z,8Z,11Z)-O(14R,15S)); PA(22:4(7Z,10Z,13Z,16Z)/20:3(5Z,8Z,14Z)-O(11S,12R)); PA(22:4(7Z,10Z,13Z,16Z)/20:3(6,8,11)-OH(5)); PA(22:4(7Z,10Z,13Z,16Z)/20:3(8Z,11Z,14Z)); PA(22:4(7Z,10Z,13Z,16Z)/20:3(8Z,11Z,14Z)-2OH(5,6)); PA(22:4(7Z,10Z,13Z,16Z)/20:3(8Z,11Z,14Z)-O(5,6)); PA(22:4(7Z,10Z,13Z,16Z)/20:4(5E,8Z,12Z,14Z)-OH(11R)); PA(22:4(7Z,10Z,13Z,16Z)/20:4(5Z,7E,11Z,14Z)-OH(9)); PA(22:4(7Z,10Z,13Z,16Z)/20:4(5Z,8Z,10E,14Z)-OH(12S)); PA(22:4(7Z,10Z,13Z,16Z)/20:4(5Z,8Z,11Z,13E)+=O(15)); PA(22:4(7Z,10Z,13Z,16Z)/20:4(5Z,8Z,11Z,13E)-OH(15S)); PA(22:4(7Z,10Z,13Z,16Z)/20:4(5Z,8Z,11Z,14Z)); PA(22:4(7Z,10Z,13Z,16Z)/20:4(5Z,8Z,11Z,14Z)-OH(16R)); PA(22:4(7Z,10Z,13Z,16Z)/20:4(5Z,8Z,11Z,14Z)-OH(17)); PA(22:4(7Z,10Z,13Z,16Z)/20:4(5Z,8Z,11Z,14Z)-OH(18R)); PA(22:4(7Z,10Z,13Z,16Z)/20:4(5Z,8Z,11Z,14Z)-OH(19S)); PA(22:4(7Z,10Z,13Z,16Z)/20:4(5Z,8Z,11Z,14Z)-OH(20)); PA(22:4(7Z,10Z,13Z,16Z)/20:4(6E,8Z,11Z,13E)-2OH(5S,15S)); PA(22:4(7Z,10Z,13Z,16Z)/20:4(6E,8Z,11Z,14Z)+=O(5)); PA(22:4(7Z,10Z,13Z,16Z)/20:4(6E,8Z,11Z,14Z)-OH(5S)); PA(22:4(7Z,10Z,13Z,16Z)/20:4(6Z,8E,10E,14Z)-2OH(5S,12R)); PA(22:4(7Z,10Z,13Z,16Z)/20:4(7E,9E,11Z,13E)-3OH(5S,6R,15S)); PA(22:4(7Z,10Z,13Z,16Z)/20:4(8Z,11Z,14Z,17Z)); PA(22:4(7Z,10Z,13Z,16Z)/20:4(8Z,11Z,14Z,17Z)-2OH(5S,6R)); PA(22:4(7Z,10Z,13Z,16Z)/20:5(5Z,8Z,10E,14Z,17Z)-OH(12)); PA(22:4(7Z,10Z,13Z,16Z)/20:5(5Z,8Z,11Z,14Z,16E)-OH(18)); PA(22:4(7Z,10Z,13Z,16Z)/20:5(5Z,8Z,11Z,14Z,16E)-OH(18R)); PA(22:4(7Z,10Z,13Z,16Z)/20:5(5Z,8Z,11Z,14Z,17Z)); PA(22:4(7Z,10Z,13Z,16Z)/20:5(6E,8Z,11Z,14Z,17Z)-OH(5)); PA(22:4(7Z,10Z,13Z,16Z)/20:5(7Z,9Z,11E,13E,17Z)-3OH(5,6,15)); PA(22:4(7Z,10Z,13Z,16Z)/22:0); PA(22:4(7Z,10Z,13Z,16Z)/22:1(13Z)); PA(22:4(7Z,10Z,13Z,16Z)/22:2(13Z,16Z)); PA(22:4(7Z,10Z,13Z,16Z)/22:4(7Z,10Z,13Z,16Z)); PA(22:4(7Z,10Z,13Z,16Z)/22:5(4Z,7Z,10Z,13Z,16Z)); PA(22:4(7Z,10Z,13Z,16Z)/22:5(4Z,7Z,10Z,13Z,19Z)-O(16,17)); PA(22:4(7Z,10Z,13Z,16Z)/22:5(7Z,10Z,13Z,16Z,19Z)); PA(22:4(7Z,10Z,13Z,16Z)/22:6(4Z,7Z,10Z,12E,16Z,19Z)-OH(14)); PA(22:4(7Z,10Z,13Z,16Z)/22:6(4Z,7Z,10Z,13E,15E,19Z)-OH(17)); PA(22:4(7Z,10Z,13Z,16Z)/22:6(4Z,7Z,10Z,13Z,16Z,19Z)); PA(22:4(7Z,10Z,13Z,16Z)/22:6(4Z,7Z,11E,13Z,15E,19Z)-2OH(10S,17)); PA(22:4(7Z,10Z,13Z,16Z)/22:6(4Z,8Z,10Z,13Z,16Z,19Z)-OH(7)); PA(22:4(7Z,10Z,13Z,16Z)/22:6(5Z,7Z,10Z,13Z,16Z,19Z)-OH(4)); PA(22:4(7Z,10Z,13Z,16Z)/22:6(5Z,8E,10Z,13Z,15E,19Z)-2OH(7S, 17S)); PA(22:4(7Z,10Z,13Z,16Z)/24:0); PA(22:4(7Z,10Z,13Z,16Z)/24:1(15Z)); PA(22:4(7Z,10Z,13Z,16Z)/5-iso PGF2VI); PA(22:4(7Z,10Z,13Z,16Z)/6 keto-PGF1alpha); PA(22:4(7Z,10Z,13Z,16Z)/LTE4); PA(22:4(7Z,10Z,13Z,16Z)/PGD1); PA(22:4(7Z,10Z,13Z,16Z)/PGD2); PA(22:4(7Z,10Z,13Z,16Z)/PGE1); PA(22:4(7Z,10Z,13Z,16Z)/PGE2); PA(22:4(7Z,10Z,13Z,16Z)/PGF1alpha); PA(22:4(7Z,10Z,13Z,16Z)/PGF2alpha); PA(22:4(7Z,10Z,13Z,16Z)/PGJ2); PA(22:4(7Z,10Z,13Z,16Z)/TXB2); PA(22:5(4Z,7Z,10Z,13Z,16Z)/14:0); PA(22:5(4Z,7Z,10Z,13Z,16Z)/14:1(9Z)); PA(22:5(4Z,7Z,10Z,13Z,16Z)/15:0); PA(22:5(4Z,7Z,10Z,13Z,16Z)/16:0); PA(22:5(4Z,7Z,10Z,13Z,16Z)/16:1(9Z)); PA(22:5(4Z,7Z,10Z,13Z,16Z)/18:0); PA(22:5(4Z,7Z,10Z,13Z,16Z)/18:1(11Z)); PA(22:5(4Z,7Z,10Z,13Z,16Z)/18:1(12Z)-2OH(9,10)); PA(22:5(4Z,7Z,10Z,13Z,16Z)/18:1(12Z)-O(9S,10R)); PA(22:5(4Z,7Z,10Z,13Z,16Z)/18:1(9Z)); PA(22:5(4Z,7Z,10Z,13Z,16Z)/18:1(9Z)-O(12,13)); PA(22:5(4Z,7Z,10Z,13Z,16Z)/18:2(10E,12Z)+=O(9)); PA(22:5(4Z,7Z,10Z,13Z,16Z)/18:2(9Z,11E)+=O(13)); PA(22:5(4Z,7Z,10Z,13Z,16Z)/18:2(9Z,12Z)); PA(22:5(4Z,7Z,10Z,13Z,16Z)/18:3(10,12,15)-OH(9)); PA(22:5(4Z,7Z,10Z,13Z,16Z)/18:3(6Z,9Z,12Z)); PA(22:5(4Z,7Z,10Z,13Z,16Z)/18:3(9,11,15)-OH(13)); PA(22:5(4Z,7Z,10Z,13Z,16Z)/18:3(9Z,12Z,15Z)); PA(22:5(4Z,7Z,10Z,13Z,16Z)/18:4(6Z,9Z,12Z,15Z)); PA(22:5(4Z,7Z,10Z,13Z,16Z)/20:0); PA(22:5(4Z,7Z,10Z,13Z,16Z)/20:1(11Z)); PA(22:5(4Z,7Z,10Z,13Z,16Z)/20:2(11Z,14Z)); PA(22:5(4Z,7Z,10Z,13Z,16Z)/20:3(5Z,11Z,14Z)-O(8,9)); PA(22:5(4Z,7Z,10Z,13Z,16Z)/20:3(5Z,8Z,11Z)); PA(22:5(4Z,7Z,10Z,13Z,16Z)/20:3(5Z,8Z,11Z)-O(14R,15S)); PA(22:5(4Z,7Z,10Z,13Z,16Z)/20:3(5Z,8Z,14Z)-O(11S,12R)); PA(22:5(4Z,7Z,10Z,13Z,16Z)/20:3(6,8,11)-OH(5)); PA(22:5(4Z,7Z,10Z,13Z,16Z)/20:3(8Z,11Z,14Z)); PA(22:5(4Z,7Z,10Z,13Z,16Z)/20:3(8Z,11Z,14Z)-2OH(5,6)); PA(22:5(4Z,7Z,10Z,13Z,16Z)/20:3(8Z,11Z,14Z)-O(5,6)); PA(22:5(4Z,7Z,10Z,13Z,16Z)/20:4(5E,8Z,12Z,14Z)-OH(11R)); PA(22:5(4Z,7Z,10Z,13Z,16Z)/20:4(5Z,7E,11Z,14Z)-OH(9)); PA(22:5(4Z,7Z,10Z,13Z,16Z)/20:4(5Z,8Z,10E,14Z)-OH(12S)); PA(22:5(4Z,7Z,10Z,13Z,16Z)/20:4(5Z,8Z,11Z,13E)+=O(15)); PA(22:5(4Z,7Z,10Z,13Z,16Z)/20:4(5Z,8Z,11Z,13E)-OH(15S)); PA(22:5(4Z,7Z,10Z,13Z,16Z)/20:4(5Z,8Z,11Z,14Z)); PA(22:5(4Z,7Z,10Z,13Z,16Z)/20:4(5Z,8Z,11Z,14Z)-OH(16R)); PA(22:5(4Z,7Z,10Z,13Z,16Z)/20:4(5Z,8Z,11Z,14Z)-OH(18R)); PA(22:5(4Z,7Z,10Z,13Z,16Z)/20:4(5Z,8Z,11Z,14Z)-OH(19S)); PA(22:5(4Z,7Z,10Z,13Z,16Z)/20:4(5Z,8Z,11Z,14Z)-OH(20)); PA(22:5(4Z,7Z,10Z,13Z,16Z)/20:4(6E,8Z,11Z,13E)-2OH(5S,15S)); PA(22:5(4Z,7Z,10Z,13Z,16Z)/20:4(6E,8Z,11Z,14Z)+=O(5)); PA(22:5(4Z,7Z,10Z,13Z,16Z)/20:4(6E,8Z,11Z,14Z)-OH(5S)); PA(22:5(4Z,7Z,10Z,13Z,16Z)/20:4(6Z,8E,10E,14Z)-2OH(5S,12R)); PA(22:5(4Z,7Z,10Z,13Z,16Z)/20:4(7E,9E,11Z,13E)-3OH(5S,6R,15S)); PA(22:5(4Z,7Z,10Z,13Z,16Z)/20:4(8Z,11Z,14Z,17Z)); PA(22:5(4Z,7Z,10Z,13Z,16Z)/20:4(8Z,11Z,14Z,17Z)-2OH(5S,6R)); PA(22:5(4Z,7Z,10Z,13Z,16Z)/20:5(5Z,8Z,10E,14Z,17Z)-OH(12)); PA(22:5(4Z,7Z,10Z,13Z,16Z)/20:5(5Z,8Z,11Z,14Z,16E)-OH(18)); PA(22:5(4Z,7Z,10Z,13Z,16Z)/20:5(5Z,8Z,11Z,14Z,16E)-OH(18R)); PA(22:5(4Z,7Z,10Z,13Z,16Z)/20:5(5Z,8Z,11Z,14Z,17Z)); PA(22:5(4Z,7Z,10Z,13Z,16Z)/20:5(6E,8Z,11Z,14Z,17Z)-OH(5)); PA(22:5(4Z,7Z,10Z,13Z,16Z)/20:5(7Z,9Z,11E,13E,17Z)-3OH(5,6,15)); PA(22:5(4Z,7Z,10Z,13Z,16Z)/22:0); PA(22:5(4Z,7Z,10Z,13Z,16Z)/22:1(13Z)); PA(22:5(4Z,7Z,10Z,13Z,16Z)/22:2(13Z,16Z)); PA(22:5(4Z,7Z,10Z,13Z,16Z)/22:4(7Z,10Z,13Z,16Z)); PA(22:5(4Z,7Z,10Z,13Z,16Z)/22:5(4Z,7Z,10Z,13Z,16Z)); PA(22:5(4Z,7Z,10Z,13Z,16Z)/22:5(4Z,7Z,10Z,13Z,19Z)-O(16,17)); PA(22:5(4Z,7Z,10Z,13Z,16Z)/22:5(7Z,10Z,13Z,16Z,19Z)); PA(22:5(4Z,7Z,10Z,13Z,16Z)/22:6(4Z,7Z,10Z,12E,16Z,19Z)-OH(14)); PA(22:5(4Z,7Z,10Z,13Z,16Z)/22:6(4Z,7Z,10Z,13E,15E,19Z)-OH(17)); PA(22:5(4Z,7Z,10Z,13Z,16Z)/22:6(4Z,7Z,10Z,13Z,16Z,19Z)); PA(22:5(4Z,7Z,10Z,13Z,16Z)/22:6(4Z,7Z,11E,13Z,15E,19Z)-2OH(10S,17)); PA(22:5(4Z,7Z,10Z,13Z,16Z)/22:6(4Z,8Z,10Z,13Z,16Z,19Z)-OH(7)); PA(22:5(4Z,7Z,10Z,13Z,16Z)/22:6(5Z,7Z,10Z,13Z,16Z,19Z)-OH(4)); PA(22:5(4Z,7Z,10Z,13Z,16Z)/22:6(5Z,8E,10Z,13Z,15E,19Z)-2OH(7S, 17S)); PA(22:5(4Z,7Z,10Z,13Z,16Z)/24:0); PA(22:5(4Z,7Z,10Z,13Z,16Z)/24:1(15Z)); PA(22:5(4Z,7Z,10Z,13Z,16Z)/5-iso PGF2VI); PA(22:5(4Z,7Z,10Z,13Z,16Z)/6 keto-PGF1alpha); PA(22:5(4Z,7Z,10Z,13Z,16Z)/LTE4); PA(22:5(4Z,7Z,10Z,13Z,16Z)/PGD1); PA(22:5(4Z,7Z,10Z,13Z,16Z)/PGD2); PA(22:5(4Z,7Z,10Z,13Z,16Z)/PGE1); PA(22:5(4Z,7Z,10Z,13Z,16Z)/PGE2); PA(22:5(4Z,7Z,10Z,13Z,16Z)/PGF1alpha); PA(22:5(4Z,7Z,10Z,13Z,16Z)/PGF2alpha); PA(22:5(4Z,7Z,10Z,13Z,16Z)/PGJ2); PA(22:5(4Z,7Z,10Z,13Z,16Z)/TXB2); PA(22:5(4Z,7Z,10Z,13Z,19Z)-O(16,17)/10:0); PA(22:5(4Z,7Z,10Z,13Z,19Z)-O(16,17)/12:0); PA(22:5(4Z,7Z,10Z,13Z,19Z)-O(16,17)/13:0); PA(22:5(4Z,7Z,10Z,13Z,19Z)-O(16,17)/14:0); PA(22:5(4Z,7Z,10Z,13Z,19Z)-O(16,17)/14:1(9Z)); PA(22:5(4Z,7Z,10Z,13Z,19Z)-O(16,17)/15:0); PA(22:5(4Z,7Z,10Z,13Z,19Z)-O(16,17)/16:0); PA(22:5(4Z,7Z,10Z,13Z,19Z)-O(16,17)/16:1(9Z)); PA(22:5(4Z,7Z,10Z,13Z,19Z)-O(16,17)/17:0); PA(22:5(4Z,7Z,10Z,13Z,19Z)-O(16,17)/18:0); PA(22:5(4Z,7Z,10Z,13Z,19Z)-O(16,17)/18:1(11Z)); PA(22:5(4Z,7Z,10Z,13Z,19Z)-O(16,17)/18:1(9Z)); PA(22:5(4Z,7Z,10Z,13Z,19Z)-O(16,17)/18:2(9Z,11Z)); PA(22:5(4Z,7Z,10Z,13Z,19Z)-O(16,17)/18:2(9Z,12Z)); PA(22:5(4Z,7Z,10Z,13Z,19Z)-O(16,17)/18:3(6Z,9Z,12Z)); PA(22:5(4Z,7Z,10Z,13Z,19Z)-O(16,17)/18:3(9Z,12Z,15Z)); PA(22:5(4Z,7Z,10Z,13Z,19Z)-O(16,17)/18:4(6Z,9Z,12Z,15Z)); PA(22:5(4Z,7Z,10Z,13Z,19Z)-O(16,17)/19:0); PA(22:5(4Z,7Z,10Z,13Z,19Z)-O(16,17)/19:2(10Z,13Z)); PA(22:5(4Z,7Z,10Z,13Z,19Z)-O(16,17)/20:0); PA(22:5(4Z,7Z,10Z,13Z,19Z)-O(16,17)/20:1(11Z)); PA(22:5(4Z,7Z,10Z,13Z,19Z)-O(16,17)/20:2(11Z,14Z)); PA(22:5(4Z,7Z,10Z,13Z,19Z)-O(16,17)/20:3(5Z,8Z,11Z)); PA(22:5(4Z,7Z,10Z,13Z,19Z)-O(16,17)/20:3(8Z,11Z,14Z)); PA(22:5(4Z,7Z,10Z,13Z,19Z)-O(16,17)/20:4(5Z,8Z,11Z,14Z)); PA(22:5(4Z,7Z,10Z,13Z,19Z)-O(16,17)/20:4(8Z,11Z,14Z,17Z)); PA(22:5(4Z,7Z,10Z,13Z,19Z)-O(16,17)/20:5(5Z,8Z,11Z,14Z,17Z)); PA(22:5(4Z,7Z,10Z,13Z,19Z)-O(16,17)/21:0); PA(22:5(4Z,7Z,10Z,13Z,19Z)-O(16,17)/22:0); PA(22:5(4Z,7Z,10Z,13Z,19Z)-O(16,17)/22:1(13Z)); PA(22:5(4Z,7Z,10Z,13Z,19Z)-O(16,17)/22:2(13Z,16Z)); PA(22:5(4Z,7Z,10Z,13Z,19Z)-O(16,17)/22:4(7Z,10Z,13Z,16Z)); PA(22:5(4Z,7Z,10Z,13Z,19Z)-O(16,17)/22:5(4Z,7Z,10Z,13Z,16Z)); PA(22:5(4Z,7Z,10Z,13Z,19Z)-O(16,17)/22:5(7Z,10Z,13Z,16Z,19Z)); PA(22:5(4Z,7Z,10Z,13Z,19Z)-O(16,17)/22:6(4Z,7Z,10Z,13Z,16Z,19Z)); PA(22:5(4Z,7Z,10Z,13Z,19Z)-O(16,17)/24:0); PA(22:5(4Z,7Z,10Z,13Z,19Z)-O(16,17)/24:1(15Z)); PA(22:5(4Z,7Z,10Z,13Z,19Z)-O(16,17)/2:0); PA(22:5(4Z,7Z,10Z,13Z,19Z)-O(16,17)/8:0); PA(22:5(4Z,7Z,10Z,13Z,19Z)-O(16,17)/a-13:0); PA(22:5(4Z,7Z,10Z,13Z,19Z)-O(16,17)/a-15:0); PA(22:5(4Z,7Z,10Z,13Z,19Z)-O(16,17)/a-17:0); PA(22:5(4Z,7Z,10Z,13Z,19Z)-O(16,17)/a-21:0); PA(22:5(4Z,7Z,10Z,13Z,19Z)-O(16,17)/a-25:0); PA(22:5(4Z,7Z,10Z,13Z,19Z)-O(16,17)/i-12:0); PA(22:5(4Z,7Z,10Z,13Z,19Z)-O(16,17)/i-13:0); PA(22:5(4Z,7Z,10Z,13Z,19Z)-O(16,17)/i-14:0); PA(22:5(4Z,7Z,10Z,13Z,19Z)-O(16,17)/i-15:0); PA(22:5(4Z,7Z,10Z,13Z,19Z)-O(16,17)/i-16:0); PA(22:5(4Z,7Z,10Z,13Z,19Z)-O(16,17)/i-17:0); PA(22:5(4Z,7Z,10Z,13Z,19Z)-O(16,17)/i-18:0); PA(22:5(4Z,7Z,10Z,13Z,19Z)-O(16,17)/i-19:0); PA(22:5(4Z,7Z,10Z,13Z,19Z)-O(16,17)/i-20:0); PA(22:5(4Z,7Z,10Z,13Z,19Z)-O(16,17)/i-21:0); PA(22:5(4Z,7Z,10Z,13Z,19Z)-O(16,17)/i-22:0); PA(22:5(4Z,7Z,10Z,13Z,19Z)-O(16,17)/i-24:0); PA(22:5(4Z,7Z,10Z,13Z,19Z)-O(16,17)/P-16:0); PA(22:5(7Z,10Z,13Z,16Z,19Z)/14:0); PA(22:5(7Z,10Z,13Z,16Z,19Z)/14:1(9Z)); PA(22:5(7Z,10Z,13Z,16Z,19Z)/15:0); PA(22:5(7Z,10Z,13Z,16Z,19Z)/16:0); PA(22:5(7Z,10Z,13Z,16Z,19Z)/16:1(9Z)); PA(22:5(7Z,10Z,13Z,16Z,19Z)/18:0); PA(22:5(7Z,10Z,13Z,16Z,19Z)/18:1(11Z)); PA(22:5(7Z,10Z,13Z,16Z,19Z)/18:1(12Z)-2OH(9,10)); PA(22:5(7Z,10Z,13Z,16Z,19Z)/18:1(12Z)-O(9S,10R)); PA(22:5(7Z,10Z,13Z,16Z,19Z)/18:1(9Z)); PA(22:5(7Z,10Z,13Z,16Z,19Z)/18:1(9Z)-O(12,13)); PA(22:5(7Z,10Z,13Z,16Z,19Z)/18:2(10E,12Z)+=O(9)); PA(22:5(7Z,10Z,13Z,16Z,19Z)/18:2(9Z,11E)+=O(13)); PA(22:5(7Z,10Z,13Z,16Z,19Z)/18:2(9Z,12Z)); PA(22:5(7Z,10Z,13Z,16Z,19Z)/18:3(10,12,15)-OH(9)); PA(22:5(7Z,10Z,13Z,16Z,19Z)/18:3(6Z,9Z,12Z)); PA(22:5(7Z,10Z,13Z,16Z,19Z)/18:3(9,11,15)-OH(13)); PA(22:5(7Z,10Z,13Z,16Z,19Z)/18:3(9Z,12Z,15Z)); PA(22:5(7Z,10Z,13Z,16Z,19Z)/18:4(6Z,9Z,12Z,15Z)); PA(22:5(7Z,10Z,13Z,16Z,19Z)/20:0); PA(22:5(7Z,10Z,13Z,16Z,19Z)/20:1(11Z)); PA(22:5(7Z,10Z,13Z,16Z,19Z)/20:2(11Z,14Z)); PA(22:5(7Z,10Z,13Z,16Z,19Z)/20:3(5Z,11Z,14Z)-O(8,9)); PA(22:5(7Z,10Z,13Z,16Z,19Z)/20:3(5Z,8Z,11Z)); PA(22:5(7Z,10Z,13Z,16Z,19Z)/20:3(5Z,8Z,11Z)-O(14R,15S)); PA(22:5(7Z,10Z,13Z,16Z,19Z)/20:3(5Z,8Z,14Z)-O(11S,12R)); PA(22:5(7Z,10Z,13Z,16Z,19Z)/20:3(6,8,11)-OH(5)); PA(22:5(7Z,10Z,13Z,16Z,19Z)/20:3(8Z,11Z,14Z)); PA(22:5(7Z,10Z,13Z,16Z,19Z)/20:3(8Z,11Z,14Z)-2OH(5,6)); PA(22:5(7Z,10Z,13Z,16Z,19Z)/20:3(8Z,11Z,14Z)-O(5,6)); PA(22:5(7Z,10Z,13Z,16Z,19Z)/20:4(5E,8Z,12Z,14Z)-OH(11R)); PA(22:5(7Z,10Z,13Z,16Z,19Z)/20:4(5Z,7E,11Z,14Z)-OH(9)); PA(22:5(7Z,10Z,13Z,16Z,19Z)/20:4(5Z,8Z,10E,14Z)-OH(12S)); PA(22:5(7Z,10Z,13Z,16Z,19Z)/20:4(5Z,8Z,11Z,13E)+=O(15)); PA(22:5(7Z,10Z,13Z,16Z,19Z)/20:4(5Z,8Z,11Z,13E)-OH(15S)); PA(22:5(7Z,10Z,13Z,16Z,19Z)/20:4(5Z,8Z,11Z,14Z)); PA(22:5(7Z,10Z,13Z,16Z,19Z)/20:4(5Z,8Z,11Z,14Z)-OH(16R)); PA(22:5(7Z,10Z,13Z,16Z,19Z)/20:4(5Z,8Z,11Z,14Z)-OH(17)); PA(22:5(7Z,10Z,13Z,16Z,19Z)/20:4(5Z,8Z,11Z,14Z)-OH(18R)); PA(22:5(7Z,10Z,13Z,16Z,19Z)/20:4(5Z,8Z,11Z,14Z)-OH(19S)); PA(22:5(7Z,10Z,13Z,16Z,19Z)/20:4(5Z,8Z,11Z,14Z)-OH(20)); PA(22:5(7Z,10Z,13Z,16Z,19Z)/20:4(6E,8Z,11Z,13E)-2OH(5S,15S)); PA(22:5(7Z,10Z,13Z,16Z,19Z)/20:4(6E,8Z,11Z,14Z)+=O(5)); PA(22:5(7Z,10Z,13Z,16Z,19Z)/20:4(6E,8Z,11Z,14Z)-OH(5S)); PA(22:5(7Z,10Z,13Z,16Z,19Z)/20:4(6Z,8E,10E,14Z)-2OH(5S,12R)); PA(22:5(7Z,10Z,13Z,16Z,19Z)/20:4(7E,9E,11Z,13E)-3OH(5S,6R,15S)); PA(22:5(7Z,10Z,13Z,16Z,19Z)/20:4(8Z,11Z,14Z,17Z)); PA(22:5(7Z,10Z,13Z,16Z,19Z)/20:4(8Z,11Z,14Z,17Z)-2OH(5S,6R)); PA(22:5(7Z,10Z,13Z,16Z,19Z)/20:5(5Z,8Z,10E,14Z,17Z)-OH(12)); PA(22:5(7Z,10Z,13Z,16Z,19Z)/20:5(5Z,8Z,11Z,14Z,16E)-OH(18)); PA(22:5(7Z,10Z,13Z,16Z,19Z)/20:5(5Z,8Z,11Z,14Z,16E)-OH(18R)); PA(22:5(7Z,10Z,13Z,16Z,19Z)/20:5(5Z,8Z,11Z,14Z,17Z)); PA(22:5(7Z,10Z,13Z,16Z,19Z)/20:5(6E,8Z,11Z,14Z,17Z)-OH(5)); PA(22:5(7Z,10Z,13Z,16Z,19Z)/20:5(7Z,9Z,11E,13E,17Z)-3OH(5,6,15)); PA(22:5(7Z,10Z,13Z,16Z,19Z)/22:0); PA(22:5(7Z,10Z,13Z,16Z,19Z)/22:1(13Z)); PA(22:5(7Z,10Z,13Z,16Z,19Z)/22:2(13Z,16Z)); PA(22:5(7Z,10Z,13Z,16Z,19Z)/22:4(7Z,10Z,13Z,16Z)); PA(22:5(7Z,10Z,13Z,16Z,19Z)/22:5(4Z,7Z,10Z,13Z,16Z)); PA(22:5(7Z,10Z,13Z,16Z,19Z)/22:5(4Z,7Z,10Z,13Z,19Z)-O(16,17)); PA(22:5(7Z,10Z,13Z,16Z,19Z)/22:5(7Z,10Z,13Z,16Z,19Z)); PA(22:5(7Z,10Z,13Z,16Z,19Z)/22:6(4Z,7Z,10Z,12E,16Z,19Z)-OH(14)); PA(22:5(7Z,10Z,13Z,16Z,19Z)/22:6(4Z,7Z,10Z,13E,15E,19Z)-OH(17)); PA(22:5(7Z,10Z,13Z,16Z,19Z)/22:6(4Z,7Z,10Z,13Z,16Z,19Z)); PA(22:5(7Z,10Z,13Z,16Z,19Z)/22:6(4Z,7Z,11E,13Z,15E,19Z)-2OH(10S,17)); PA(22:5(7Z,10Z,13Z,16Z,19Z)/22:6(4Z,8Z,10Z,13Z,16Z,19Z)-OH(7)); PA(22:5(7Z,10Z,13Z,16Z,19Z)/22:6(5Z,7Z,10Z,13Z,16Z,19Z)-OH(4)); PA(22:5(7Z,10Z,13Z,16Z,19Z)/22:6(5Z,8E,10Z,13Z,15E,19Z)-2OH(7S, 17S)); PA(22:5(7Z,10Z,13Z,16Z,19Z)/24:0); PA(22:5(7Z,10Z,13Z,16Z,19Z)/24:1(15Z)); PA(22:5(7Z,10Z,13Z,16Z,19Z)/5-iso PGF2VI); PA(22:5(7Z,10Z,13Z,16Z,19Z)/6 keto-PGF1alpha); PA(22:5(7Z,10Z,13Z,16Z,19Z)/LTE4); PA(22:5(7Z,10Z,13Z,16Z,19Z)/PGD1); PA(22:5(7Z,10Z,13Z,16Z,19Z)/PGD2); PA(22:5(7Z,10Z,13Z,16Z,19Z)/PGE1); PA(22:5(7Z,10Z,13Z,16Z,19Z)/PGE2); PA(22:5(7Z,10Z,13Z,16Z,19Z)/PGF1alpha); PA(22:5(7Z,10Z,13Z,16Z,19Z)/PGF2alpha); PA(22:5(7Z,10Z,13Z,16Z,19Z)/PGJ2); PA(22:5(7Z,10Z,13Z,16Z,19Z)/TXB2); PA(22:6(4Z,7Z,10Z,12E,16Z,19Z)-OH(14)/10:0); PA(22:6(4Z,7Z,10Z,12E,16Z,19Z)-OH(14)/12:0); PA(22:6(4Z,7Z,10Z,12E,16Z,19Z)-OH(14)/13:0); PA(22:6(4Z,7Z,10Z,12E,16Z,19Z)-OH(14)/14:0); PA(22:6(4Z,7Z,10Z,12E,16Z,19Z)-OH(14)/14:1(9Z)); PA(22:6(4Z,7Z,10Z,12E,16Z,19Z)-OH(14)/15:0); PA(22:6(4Z,7Z,10Z,12E,16Z,19Z)-OH(14)/16:0); PA(22:6(4Z,7Z,10Z,12E,16Z,19Z)-OH(14)/16:1(9Z)); PA(22:6(4Z,7Z,10Z,12E,16Z,19Z)-OH(14)/17:0); PA(22:6(4Z,7Z,10Z,12E,16Z,19Z)-OH(14)/18:0); PA(22:6(4Z,7Z,10Z,12E,16Z,19Z)-OH(14)/18:1(11Z)); PA(22:6(4Z,7Z,10Z,12E,16Z,19Z)-OH(14)/18:1(9Z)); PA(22:6(4Z,7Z,10Z,12E,16Z,19Z)-OH(14)/18:2(9Z,11Z)); PA(22:6(4Z,7Z,10Z,12E,16Z,19Z)-OH(14)/18:2(9Z,12Z)); PA(22:6(4Z,7Z,10Z,12E,16Z,19Z)-OH(14)/18:3(6Z,9Z,12Z)); PA(22:6(4Z,7Z,10Z,12E,16Z,19Z)-OH(14)/18:3(9Z,12Z,15Z)); PA(22:6(4Z,7Z,10Z,12E,16Z,19Z)-OH(14)/18:4(6Z,9Z,12Z,15Z)); PA(22:6(4Z,7Z,10Z,12E,16Z,19Z)-OH(14)/19:0); PA(22:6(4Z,7Z,10Z,12E,16Z,19Z)-OH(14)/19:2(10Z,13Z)); PA(22:6(4Z,7Z,10Z,12E,16Z,19Z)-OH(14)/20:0); PA(22:6(4Z,7Z,10Z,12E,16Z,19Z)-OH(14)/20:1(11Z)); PA(22:6(4Z,7Z,10Z,12E,16Z,19Z)-OH(14)/20:3(5Z,8Z,11Z)); PA(22:6(4Z,7Z,10Z,12E,16Z,19Z)-OH(14)/20:3(8Z,11Z,14Z)); PA(22:6(4Z,7Z,10Z,12E,16Z,19Z)-OH(14)/20:4(5Z,8Z,11Z,14Z)); PA(22:6(4Z,7Z,10Z,12E,16Z,19Z)-OH(14)/20:4(8Z,11Z,14Z,17Z)); PA(22:6(4Z,7Z,10Z,12E,16Z,19Z)-OH(14)/20:5(5Z,8Z,11Z,14Z,17Z)); PA(22:6(4Z,7Z,10Z,12E,16Z,19Z)-OH(14)/21:0); PA(22:6(4Z,7Z,10Z,12E,16Z,19Z)-OH(14)/22:0); PA(22:6(4Z,7Z,10Z,12E,16Z,19Z)-OH(14)/22:1(13Z)); PA(22:6(4Z,7Z,10Z,12E,16Z,19Z)-OH(14)/22:2(13Z,16Z)); PA(22:6(4Z,7Z,10Z,12E,16Z,19Z)-OH(14)/22:4(7Z,10Z,13Z,16Z)); PA(22:6(4Z,7Z,10Z,12E,16Z,19Z)-OH(14)/22:5(4Z,7Z,10Z,13Z,16Z)); PA(22:6(4Z,7Z,10Z,12E,16Z,19Z)-OH(14)/22:5(7Z,10Z,13Z,16Z,19Z)); PA(22:6(4Z,7Z,10Z,12E,16Z,19Z)-OH(14)/22:6(4Z,7Z,10Z,13Z,16Z,19Z)); PA(22:6(4Z,7Z,10Z,12E,16Z,19Z)-OH(14)/24:0); PA(22:6(4Z,7Z,10Z,12E,16Z,19Z)-OH(14)/24:1(15Z)); PA(22:6(4Z,7Z,10Z,12E,16Z,19Z)-OH(14)/2:0); PA(22:6(4Z,7Z,10Z,12E,16Z,19Z)-OH(14)/8:0); PA(22:6(4Z,7Z,10Z,12E,16Z,19Z)-OH(14)/a-13:0); PA(22:6(4Z,7Z,10Z,12E,16Z,19Z)-OH(14)/a-15:0); PA(22:6(4Z,7Z,10Z,12E,16Z,19Z)-OH(14)/a-17:0); PA(22:6(4Z,7Z,10Z,12E,16Z,19Z)-OH(14)/a-21:0); PA(22:6(4Z,7Z,10Z,12E,16Z,19Z)-OH(14)/a-25:0); PA(22:6(4Z,7Z,10Z,12E,16Z,19Z)-OH(14)/i-12:0); PA(22:6(4Z,7Z,10Z,12E,16Z,19Z)-OH(14)/i-13:0); PA(22:6(4Z,7Z,10Z,12E,16Z,19Z)-OH(14)/i-14:0); PA(22:6(4Z,7Z,10Z,12E,16Z,19Z)-OH(14)/i-15:0); PA(22:6(4Z,7Z,10Z,12E,16Z,19Z)-OH(14)/i-16:0); PA(22:6(4Z,7Z,10Z,12E,16Z,19Z)-OH(14)/i-17:0); PA(22:6(4Z,7Z,10Z,12E,16Z,19Z)-OH(14)/i-18:0); PA(22:6(4Z,7Z,10Z,12E,16Z,19Z)-OH(14)/i-19:0); PA(22:6(4Z,7Z,10Z,12E,16Z,19Z)-OH(14)/i-20:0); PA(22:6(4Z,7Z,10Z,12E,16Z,19Z)-OH(14)/i-21:0); PA(22:6(4Z,7Z,10Z,12E,16Z,19Z)-OH(14)/i-22:0); PA(22:6(4Z,7Z,10Z,12E,16Z,19Z)-OH(14)/i-24:0); PA(22:6(4Z,7Z,10Z,12E,16Z,19Z)-OH(14)/P-16:0); PA(22:6(4Z,7Z,10Z,13E,15E,19Z)-OH(17)/10:0); PA(22:6(4Z,7Z,10Z,13E,15E,19Z)-OH(17)/12:0); PA(22:6(4Z,7Z,10Z,13E,15E,19Z)-OH(17)/13:0); PA(22:6(4Z,7Z,10Z,13E,15E,19Z)-OH(17)/14:0); PA(22:6(4Z,7Z,10Z,13E,15E,19Z)-OH(17)/14:1(9Z)); PA(22:6(4Z,7Z,10Z,13E,15E,19Z)-OH(17)/15:0); PA(22:6(4Z,7Z,10Z,13E,15E,19Z)-OH(17)/16:0); PA(22:6(4Z,7Z,10Z,13E,15E,19Z)-OH(17)/16:1(9Z)); PA(22:6(4Z,7Z,10Z,13E,15E,19Z)-OH(17)/17:0); PA(22:6(4Z,7Z,10Z,13E,15E,19Z)-OH(17)/18:0); PA(22:6(4Z,7Z,10Z,13E,15E,19Z)-OH(17)/18:1(11Z)); PA(22:6(4Z,7Z,10Z,13E,15E,19Z)-OH(17)/18:1(9Z)); PA(22:6(4Z,7Z,10Z,13E,15E,19Z)-OH(17)/18:2(9Z,11Z)); PA(22:6(4Z,7Z,10Z,13E,15E,19Z)-OH(17)/18:2(9Z,12Z)); PA(22:6(4Z,7Z,10Z,13E,15E,19Z)-OH(17)/18:3(6Z,9Z,12Z)); PA(22:6(4Z,7Z,10Z,13E,15E,19Z)-OH(17)/18:3(9Z,12Z,15Z)); PA(22:6(4Z,7Z,10Z,13E,15E,19Z)-OH(17)/18:4(6Z,9Z,12Z,15Z)); PA(22:6(4Z,7Z,10Z,13E,15E,19Z)-OH(17)/19:0); PA(22:6(4Z,7Z,10Z,13E,15E,19Z)-OH(17)/19:2(10Z,13Z)); PA(22:6(4Z,7Z,10Z,13E,15E,19Z)-OH(17)/20:0); PA(22:6(4Z,7Z,10Z,13E,15E,19Z)-OH(17)/20:1(11Z)); PA(22:6(4Z,7Z,10Z,13E,15E,19Z)-OH(17)/20:2(11Z,14Z)); PA(22:6(4Z,7Z,10Z,13E,15E,19Z)-OH(17)/20:3(5Z,8Z,11Z)); PA(22:6(4Z,7Z,10Z,13E,15E,19Z)-OH(17)/20:3(8Z,11Z,14Z)); PA(22:6(4Z,7Z,10Z,13E,15E,19Z)-OH(17)/20:4(5Z,8Z,11Z,14Z)); PA(22:6(4Z,7Z,10Z,13E,15E,19Z)-OH(17)/20:4(8Z,11Z,14Z,17Z)); PA(22:6(4Z,7Z,10Z,13E,15E,19Z)-OH(17)/20:5(5Z,8Z,11Z,14Z,17Z)); PA(22:6(4Z,7Z,10Z,13E,15E,19Z)-OH(17)/21:0); PA(22:6(4Z,7Z,10Z,13E,15E,19Z)-OH(17)/22:0); PA(22:6(4Z,7Z,10Z,13E,15E,19Z)-OH(17)/22:1(13Z)); PA(22:6(4Z,7Z,10Z,13E,15E,19Z)-OH(17)/22:2(13Z,16Z)); PA(22:6(4Z,7Z,10Z,13E,15E,19Z)-OH(17)/22:4(7Z,10Z,13Z,16Z)); PA(22:6(4Z,7Z,10Z,13E,15E,19Z)-OH(17)/22:5(4Z,7Z,10Z,13Z,16Z)); PA(22:6(4Z,7Z,10Z,13E,15E,19Z)-OH(17)/22:5(7Z,10Z,13Z,16Z,19Z)); PA(22:6(4Z,7Z,10Z,13E,15E,19Z)-OH(17)/22:6(4Z,7Z,10Z,13Z,16Z,19Z)); PA(22:6(4Z,7Z,10Z,13E,15E,19Z)-OH(17)/24:0); PA(22:6(4Z,7Z,10Z,13E,15E,19Z)-OH(17)/24:1(15Z)); PA(22:6(4Z,7Z,10Z,13E,15E,19Z)-OH(17)/2:0); PA(22:6(4Z,7Z,10Z,13E,15E,19Z)-OH(17)/8:0); PA(22:6(4Z,7Z,10Z,13E,15E,19Z)-OH(17)/a-13:0); PA(22:6(4Z,7Z,10Z,13E,15E,19Z)-OH(17)/a-15:0); PA(22:6(4Z,7Z,10Z,13E,15E,19Z)-OH(17)/a-17:0); PA(22:6(4Z,7Z,10Z,13E,15E,19Z)-OH(17)/a-21:0); PA(22:6(4Z,7Z,10Z,13E,15E,19Z)-OH(17)/a-25:0); PA(22:6(4Z,7Z,10Z,13E,15E,19Z)-OH(17)/i-12:0); PA(22:6(4Z,7Z,10Z,13E,15E,19Z)-OH(17)/i-13:0); PA(22:6(4Z,7Z,10Z,13E,15E,19Z)-OH(17)/i-14:0); PA(22:6(4Z,7Z,10Z,13E,15E,19Z)-OH(17)/i-15:0); PA(22:6(4Z,7Z,10Z,13E,15E,19Z)-OH(17)/i-16:0); PA(22:6(4Z,7Z,10Z,13E,15E,19Z)-OH(17)/i-17:0); PA(22:6(4Z,7Z,10Z,13E,15E,19Z)-OH(17)/i-18:0); PA(22:6(4Z,7Z,10Z,13E,15E,19Z)-OH(17)/i-19:0); PA(22:6(4Z,7Z,10Z,13E,15E,19Z)-OH(17)/i-20:0); PA(22:6(4Z,7Z,10Z,13E,15E,19Z)-OH(17)/i-21:0); PA(22:6(4Z,7Z,10Z,13E,15E,19Z)-OH(17)/i-22:0); PA(22:6(4Z,7Z,10Z,13E,15E,19Z)-OH(17)/i-24:0); PA(22:6(4Z,7Z,10Z,13E,15E,19Z)-OH(17)/P-16:0); PA(22:6(4Z,7Z,10Z,13Z,16Z,19Z)/14:0); PA(22:6(4Z,7Z,10Z,13Z,16Z,19Z)/14:1(9Z)); PA(22:6(4Z,7Z,10Z,13Z,16Z,19Z)/15:0); PA(22:6(4Z,7Z,10Z,13Z,16Z,19Z)/16:0); PA(22:6(4Z,7Z,10Z,13Z,16Z,19Z)/16:1(9Z)); PA(22:6(4Z,7Z,10Z,13Z,16Z,19Z)/18:0); PA(22:6(4Z,7Z,10Z,13Z,16Z,19Z)/18:1(11Z)); PA(22:6(4Z,7Z,10Z,13Z,16Z,19Z)/18:1(12Z)-2OH(9,10)); PA(22:6(4Z,7Z,10Z,13Z,16Z,19Z)/18:1(12Z)-O(9S,10R)); PA(22:6(4Z,7Z,10Z,13Z,16Z,19Z)/18:1(9Z)); PA(22:6(4Z,7Z,10Z,13Z,16Z,19Z)/18:1(9Z)-O(12,13)); PA(22:6(4Z,7Z,10Z,13Z,16Z,19Z)/18:2(10E,12Z)+=O(9)); PA(22:6(4Z,7Z,10Z,13Z,16Z,19Z)/18:2(9Z,11E)+=O(13)); PA(22:6(4Z,7Z,10Z,13Z,16Z,19Z)/18:2(9Z,12Z)); PA(22:6(4Z,7Z,10Z,13Z,16Z,19Z)/18:3(10,12,15)-OH(9))